Fructose and mannose metabolism in Enterococcus faecium TX0133B
Subsystem of AGORA2 Enterococcus faecium TX0133B, a genome-scale metabolic model of Enterococcus faecium TX0133B, version 2.01. It holds 24 reactions and 48 genes.

1. Allulose 6-phosphate epimerase, EC 5.1.3, 5.1.3.-
   Allulose 6-phosphate ⇌ D-Fructose 6-phosphate  (cytosol)
   Genes: HMPREF9526_RS12925 or WP_002302184.1

2. ADP:D-fructose-6-phosphate 1-phosphotransferase
   ADP + D-Fructose 6-phosphate ⇌ AMP + D-Fructose 1,6-bisphosphate + H+  (cytosol)
   Genes: HMPREF9526_RS09995 or rbsK

3. ITP:D-fructose-6-phosphate 1-phosphotransferase
   D-Fructose 6-phosphate + ITP(3-) ⇌ D-Fructose 1,6-bisphosphate + H+ + IDP(3-)  (cytosol)
   Genes: HMPREF9526_RS01145 or HMPREF9526_RS11080 or HMPREF9526_RS09935

4. mannitol-1-phosphate 5-dehydrogenase, EC 1.1.1.17
   D-Mannitol 1-phosphate + NAD+ ⇌ D-Fructose 6-phosphate + H+ + NADH  (cytosol)
   Genes: (HMPREF9526_RS04765 or E6A31_RS10555) or (HMPREF9526_RS04765 or E6A31_RS10555)

5. Mannose-6-Phosphate Isomerase, EC 5.3.1.8
   D-Mannose 6-phosphate ⇌ D-Fructose 6-phosphate  (cytosol)
   Genes: WP_002287262.1 or HMPREF9526_RS04725

6. sorbitol-6-phosphate dehydrogenase, EC 1.1.1.140
   NAD+ + D-Sorbitol 6-phosphate ⇌ D-Fructose 6-phosphate + H+ + NADH  (cytosol)
   Genes: (E6A31_RS07170 or HMPREF9526_RS01860) or (E6A31_RS07170 or HMPREF9526_RS01860)

7. UTP:D-Fructose-6-Phosphate 1-Phosphotransferase
   D-Fructose 6-phosphate + UTP → D-Fructose 1,6-bisphosphate + H+ + UDP  (cytosol)
   Genes: HMPREF9526_RS01145 or HMPREF9526_RS11080 or HMPREF9526_RS09935

8. ATP:erythritol 4-phosphotransferase
   ATP + Erythritol ⇌ ADP + D-Erythritol 4-phosphate  (cytosol)
   Genes: HMPREF9526_RS13335 or WP_002294668.1

9. Fucokinase, EC 2.7.1.52
   ATP + L-fucose → ADP + L-Fucose 1-phosphate + H+  (cytosol)
   Genes: pfkB or WP_002302188.1 or HMPREF9526_RS11970 or HMPREF9526_RS12940 or HMPREF9526_RS08650

10. Alpha-galactosidase (EC 3.2.1.22)
   H2O + mannotriose (beta-1,4) ⇌ D-Galactose + Melibiose  (cytosol)
   Genes: (HMPREF9526_RS07630 or E6A31_RS07485) or WP_002296814.1

11. Melibiitol galactohydrolase
   H2O + Melibiitol ⇌ D-Galactose + D-glucitol  (cytosol)
   Genes: WP_002296814.1

12. mannitol:NAD+ 1-oxidoreductase
   D-Mannitol + NAD+ ⇌ H+ + D-Mannose + NADH  (cytosol)
   Genes: E6A31_RS12025 or WP_002288175.1

13. Hexokinase (D-Mannose:ATP), EC 2.7.1.1, 2.7.1.7
   ATP + D-Mannose → ADP + H+ + D-Mannose 6-phosphate  (cytosol)

14. Phosphomannomutase, EC 5.4.2.8
   D-Mannose 1-phosphate ⇌ D-Mannose 6-phosphate  (cytosol)
   Genes: HMPREF9526_RS03525

15. L-rhamnose isomerase, EC 5.3.1.14
   L-Rhamnose ⇌ L-Rhamnulose  (cytosol)
   Genes: (WP_002288249.1 or HMPREF9526_RS01210) or (WP_002288249.1 or HMPREF9526_RS01210)

16. rhamnulokinase, EC 2.7.1.5
   ATP + L-Rhamnulose → ADP + H+ + L-Rhamnulose 1-phosphate  (cytosol)
   Genes: WP_002288250.1 or HMPREF9526_RS01215

17. Rhamnulose-1-phosphate aldolase, EC 4.1.2.19
   L-Rhamnulose 1-phosphate ⇌ Dihydroxyacetone phosphate + (S)-lactaldehyde  (cytosol)
   Genes: WP_002288248.1 or HMPREF9526_RS01205

18. D-Fructose 1-Phosphate D-Glyceraldehyde-3-Phosphate-Lyase, EC 4.1.2.13
   D-Fructose 1-phosphate ⇌ Dihydroxyacetone phosphate + D-Glyceraldehyde  (cytosol)
   Genes: HMPREF9526_RS13210 or HMPREF9526_RS03000

19. Triokinase, EC 2.7.1.28
   ATP + D-Glyceraldehyde → ADP + Glyceraldehyde 3-phosphate + H+  (cytosol)
   Genes: WP_002320807.1 or HMPREF9526_RS07385 or HMPREF9526_RS10440 or WP_002321132.1 or WP_002321133.1 or HMPREF9526_RS07380 or HMPREF9526_RS07530

20. salicylaldehyde:NAD+ oxidoreductase
   H2O + NAD+ + Salicylaldehyde ⇌ 2 H+ + NADH + Salicylic acid, o-Hydroxybenzoic acid  (cytosol)
   Genes: E6A31_RS02070 or HMPREF9526_RS03380

21. xylose isomerase, EC 5.3.1.5
   D-glucose ⇌ D-Fructose  (cytosol)
   Genes: (HMPREF9526_RS07170 or WP_002322281.1) or (E6A31_RS08105 or HMPREF9526_RS08060)

22. Hexokinase (D-Fructose:ATP), EC 2.7.1.1, 2.7.1.4
   ATP + D-Fructose → ADP + D-Fructose 6-phosphate + H+  (cytosol)

23. Ketohexokinase, EC 2.7.1.3
   ATP + D-Fructose → ADP + D-Fructose 1-phosphate + H+  (cytosol)
   Genes: HMPREF9526_RS00885

24. UTP:D-Tagatose 6-phosphate 1-phosphotransferase
   D-Tagatose 6-phosphate + UTP ⇌ H+ + D-Tagatose 1,6-biphosphate + UDP  (cytosol)
   Genes: HMPREF9526_RS09935 or HMPREF9526_RS11080 or HMPREF9526_RS01145